One subsystem of 1234380.3 (emmamglass/Bacterial_Pathogens_GENRE_Database), a genome-scale metabolic model of Cutibacterium acnes C1: 34 reactions.
The model file names no subsystems; reactions are grouped by the subsystem or pathway that their identifiers have in BiGG, VMH, KEGG or MetaCyc, so a group may be only a fragment of its pathway.

1. Light_rxn_1
   2 NADPH [cytosol] + O2 [cytosol] + 14 H+ [cytosol] → 2 H2O [extracellular] + 12 H+ [extracellular] + 2 NADP [cytosol]

2. magnesium transport in/out via permease (no H+), EC 1.A.35.-.-
   Mg [extracellular] ⇌ Mg [cytosol]

3. potassium transport via diffusion (extracellular to periplasm), EC 1.A.1.-.-
   K+ [extracellular] ⇌ K+ [cytosol]

4. Sulfite Reductase (methylmenaquinone)
   Sulfite [extracellular] + 3 methymenaquinol 7 [extracellular] ⇌ 3 methylmenaquinone 7 [cytosol] + 3 H2O [cytosol] + H2S [cytosol]

5. Co(III) Reductase: S. oneidensis
   2 Co3+ [extracellular] + methymenaquinol 7 [extracellular] ⇌ 2 H+ [cytosol] + 2 Co2+ [cytosol] + methylmenaquinone 7 [cytosol]

6. cobalt (Co+2) transport out via proton antiport (periplasm)
   H+ [extracellular] + Co2+ [extracellular] ⇌ H+ [cytosol] + Co2+ [cytosol]

7. calcium (Ca+2) transport via diffusion (extracellular to periplasm)
   Ca2+ [extracellular] ⇌ Ca2+ [cytosol]

8. 3Mop Reversible Trasport
   3MOP [extracellular] ⇌ 3MOP [cytosol]

9. Transport of dethiobiotin, mitochondrial
   Dethiobiotin [extracellular] ⇌ Dethiobiotin [cytosol]

10. thiamin diphosphate transport
   TPP [extracellular] ⇌ TPP [cytosol]

11. manganese transport in via proton symport, EC 2.A.55.-.-
   Mn2+ [extracellular] + H+ [extracellular] ⇌ Mn2+ [cytosol] + H+ [cytosol]

12. Nadh Transport, Glyoxysome
   H+ [extracellular] ⇌ NADH [cytosol] + H+ [cytosol]

13. Chloride/Proton Antiport
   2 Cl- [extracellular] + H+ [extracellular] ⇌ H+ [cytosol] + 2 Cl- [cytosol]

14. Ferric Iron Updtake (Oxidizing), Plasma Membrane
   O2 [extracellular] + 4 H+ [extracellular] + 4 Fe2+ [extracellular] ⇌ 2 H2O [cytosol] + 4 fe3 [cytosol]

15. L-Valine Transport In Via Sodium Symport
   L-Valine [extracellular] + Na+ [extracellular] ⇌ L-Valine [cytosol] + Na+ [cytosol]

16. Cotransport of L-glycine and H+
   2 Glycine [extracellular] + 2 H+ [extracellular] ⇌ 2 Glycine [cytosol] + 2 H+ [cytosol]

17. Cotransport of L-cysteine and H+
   2 H+ [extracellular] + 2 L-Cysteine [extracellular] ⇌ 2 H+ [cytosol] + 2 L-Cysteine [cytosol]

18. Trans-Rxnavi-26568.Ce
   O2 [extracellular] ⇌ O2 [cytosol]

19. Cotransport of L-phenylalanine and H+
   2 L-Phenylalanine [extracellular] + 2 H+ [extracellular] ⇌ 2 L-Phenylalanine [cytosol] + 2 H+ [cytosol]

20. Cotransport of L-histidine and H+
   2 H+ [extracellular] + 2 L-Histidine [extracellular] ⇌ 2 H+ [cytosol] + 2 L-Histidine [cytosol]

21. L-Lysine Transport Out Via Proton Antiport Reversible
   L-Lysine [extracellular] + H+ [extracellular] ⇌ L-Lysine [cytosol] + H+ [cytosol]

22. Na+/Proline-L Symporter
   L-Proline [extracellular] + Na+ [extracellular] ⇌ L-Proline [cytosol] + Na+ [cytosol]

23. Cotransport of L-serine and H+
   2 L-Serine [extracellular] + 2 H+ [extracellular] ⇌ 2 L-Serine [cytosol] + 2 H+ [cytosol]

24. glucose 1-dehydrogenase (NADP) extracellular
   NADP [cytosol] + D-Glucose [extracellular] ⇌ NADPH [cytosol] + H+ [cytosol] + Gluconolactone [cytosol]

25. Trans-Rxnbwi-115637.Ce.Maizeexp.Trp_Trp, EC 2.A.3.1.-
   L-Tryptophan [extracellular] + H+ [extracellular] ⇌ L-Tryptophan [cytosol] + H+ [cytosol]

26. L-Isoleucine Transport In Via Sodium Symport
   L-Isoleucine [extracellular] + Na+ [extracellular] ⇌ L-Isoleucine [cytosol] + Na+ [cytosol]

27. Trans-Rxnbwi-115637.Ce.Maizeexp.Tyr_Tyr, EC 2.A.3.1.-
   L-Tyrosine [extracellular] + H+ [extracellular] ⇌ H+ [cytosol] + L-Tyrosine [cytosol]

28. aspartate-glutamate peroxisomal shuttle
   L-Glutamate [extracellular] + L-Aspartate [extracellular] ⇌ L-Glutamate [cytosol] + L-Aspartate [cytosol]

29. Trans-Rxnbwi-115637.Ce.Maizeexp.Thr_Thr
   H+ [extracellular] + L-Threonine [extracellular] ⇌ H+ [cytosol] + L-Threonine [cytosol]

30. Trans-Rxnbwi-115637.Ce.Maizeexp.Asn_Asn
   H+ [extracellular] + L-Asparagine [extracellular] ⇌ H+ [cytosol] + L-Asparagine [cytosol]

31. Cotransport of L-alanine and H+
   2 L-Alanine [extracellular] + 2 H+ [extracellular] ⇌ 2 L-Alanine [cytosol] + 2 H+ [cytosol]

32. sodium independent glutamine/arginine exchange
   L-Arginine [extracellular] + L-Glutamine [extracellular] ⇌ L-Arginine [cytosol] + L-Glutamine [cytosol]

33. Cotransport of L-methionine and H+
   2 L-Methionine [extracellular] + 2 H+ [extracellular] ⇌ 2 L-Methionine [cytosol] + 2 H+ [cytosol]

34. Cotransport of L-leucine and H+
   2 H+ [extracellular] + 2 L-Leucine [extracellular] ⇌ 2 H+ [cytosol] + 2 L-Leucine [cytosol]

Subsystem: Transport